AGORA2 Enterococcus faecium UAA910: Aminosugar metabolism
Organism: Enterococcus faecium UAA910
11 reactions and 10 genes.

1. N-Acetylglucosamine Kinase, EC 2.7.1.59
   N-acetyl-D-glucosamine + ATP → N-acetyl-D-glucosamine 6-phosphate(2-) + ADP + proton  (cytosol)
   Rhea 17420; KEGG R01201; MetaNetX MNXR95249

2. N-Acetylglucosamine-6-Phosphate Deacetylase, EC 3.5.1.25
   N-acetyl-D-glucosamine 6-phosphate(2-) + Water → Acetate + D-Glucosamine 6-phosphate  (cytosol)
   Genes: SMO_RS14490
   Rhea 22939; KEGG R02059; MetaNetX MNXR95528

3. Glucosamine-6-Phosphate Deaminase, EC 3.5.99.6
   D-Glucosamine 6-phosphate + Water → D-Fructose 6-phosphate + Ammonium  (cytosol)
   Genes: SMO_RS16275
   Rhea 12175; KEGG R00765; MetaNetX MNXR99905

4. Glutamine-Fructose-6-Phosphate Transaminase, EC 2.6.1.16
   D-Fructose 6-phosphate + L-glutamine → D-Glucosamine 6-phosphate + L-glutamate  (cytosol)
   Genes: 1157477.3.2152.peg
   MetaNetX MNXR100107

5. N-acetylmannosamine 6-phosphate epimerase, EC 5.1.3.9
   N-acetyl-D-mannosamine 6-phosphate(2-) ⇌ N-acetyl-D-glucosamine 6-phosphate(2-)  (cytosol)
   Genes: SMO_RS13145
   MetaNetX MNXR81674

6. N-Acetyl-D-Mannosamine Kinase, EC 2.7.1.60
   N-acetyl-D-mannosamine + ATP → N-acetyl-D-mannosamine 6-phosphate(2-) + ADP + proton  (cytosol)
   Genes: SMO_RS10145
   Rhea 25256; KEGG R02705; MetaNetX MNXR95805

7. UDP-N-Acetylglucosamine Diphosphorylase, EC 2.7.7.23
   N-Acetyl-D-glucosamine 1-phosphate + proton + UTP → Diphosphate + UDP-N-acetyl-alpha-D-glucosamine(2-)  (cytosol)
   Genes: 1157477.3.561_5_4.peg
   MetaNetX MNXR105033

8. UDP-N-acetylglucosamine 2-epimerase, EC 5.1.3.14
   UDP-N-acetyl-alpha-D-glucosamine(2-) ⇌ UDP-N-acetyl-D-mannosamine  (cytosol)
   MetaNetX MNXR55976

9. beta-1,4-N-acetylmannosaminyltransferase, EC 2.4.1.187
   UDP-N-acetyl-D-mannosamine + Undecaprenyl diphospho N-acetyl-glucosamine ⇌ N-Acetyl-beta-D-mannosaminyl-1,4-N-acetyl-D- glucosaminyldiphosphoundecaprenol + proton + UDP  (cytosol)
   MetaNetX MNXR71097

10. UDP-N-Acetylglucosamine 4-Epimerase, EC 5.1.3.7
   UDP-N-acetyl-alpha-D-glucosamine(2-) ⇌ UDP-N-acetyl-D-galactosamine(2-)  (cytosol)
   Genes: SMO_RS09160 or SMO_RS06945
   MetaNetX MNXR55978

11. UDP-N-acetylglucosamine 1-carboxyvinyltransferase (EC 2.5.1.7)
   Phosphoenolpyruvate + UDP-N-acetyl-alpha-D-glucosamine(2-) ⇌ hydrogenphosphate + UDP-N-acetyl-3-O-(1-carboxyvinyl)-D-glucosamine  (cytosol)
   Genes: SMO_RS07585 or SMO_RS10165
   MetaNetX MNXR55980

Genes: SMO_RS14490, SMO_RS13145, SMO_RS10145, SMO_RS16275, 1157477.3.2152.peg, SMO_RS09160, SMO_RS06945, SMO_RS07585, SMO_RS10165, 1157477.3.561_5_4.peg